One subsystem of iMF217_v2 (mfondi/CDKL5_recombinant_production), a genome-scale metabolic model of an organism or community that the file does not name: 14 reactions and 12 genes.
The model file names no subsystems; reactions are grouped by the subsystem or pathway that their identifiers have in BiGG, VMH, KEGG or MetaCyc, so a group may be only a fragment of its pathway.

1. Acetyl-CoA:D-glucosamine-1-phosphate N-acetyltransferase, EC 2.3.1.157
   Acetyl-CoA + D-Glucosamine1-phosphate -> CoA + H+ + N-Acetyl-D-glucosamine1-phosphate  (cytosol)
   Genes: PSHA_RS14750
   Note: KEGG_RID:R05332
PROTEIN_CLASS:2.3.1.4

2. UTP:N-acetyl-alpha-D-glucosamine-1-phosphate uridylyltransferase, EC 2.7.7.23
   UTP + N-Acetyl-D-glucosamine1-phosphate <-> PPi + UDP-N-acetylglucosamine  (cytosol)
   Genes: PSHA_RS14750
   Note: KEGG_RID:R00416

3. UDP-N-acetyl-D-glucosamine 2-epimerase, EC 3.2.1.183, 5.1.3.14
   H2O + UDP-N-acetylglucosamine <-> UDP + N-Acetyl-D-mannosamine  (cytosol)
   Genes: PSHA_RS02260
   Note: KEGG_RID:R00414
PROTEIN_CLASS:5.1.3.14

4. ATP:N-acyl-D-mannosamine 6-phosphotransferase, EC 2.7.1.60
   ATP + N-Acetyl-D-mannosamine <-> ADP + N-Acetylmannosamine 6-phosphate  (cytosol)
   Genes: PSHA_RS15585
   Note: KEGG_RID:R02705

5. N-Acetyl-D-glucosamine 6-phosphate 2-epimerase, EC 5.1.3.9
   N-Acetyl-D-glucosamine 6-phosphate <-> N-Acetylmannosamine 6-phosphate  (cytosol)
   Genes: PSHA_RS15590
   Note: KEGG_RID:R02087
PROTEIN_CLASS:5.1.3.9

6. N-Acetylneuraminate pyruvate-lyase, EC 2.7.1.59, 4.1.3.3, 4.2.1.66
   Neu5Ac <-> Pyruvate + N-Acetyl-D-mannosamine  (cytosol)
   Genes: PSHA_RS15615
   Note: KEGG_RID:R01811

7. Phosphoenolpyruvate:UDP-N-acetyl-D-glucosamine, EC 2.5.1.7
   UDP-N-acetylglucosamine + Phosphoenolpyruvate <-> Phosphate + H+ + UDP-N-acetylglucosamine enolpyruvate  (cytosol)
   Genes: PSHA_RS12495
   Note: KEGG_RID:R00660

8. UDP-N-acetylmuramate:NADP+ oxidoreductase, EC 1.1.1.158, 1.3.1.98
   NADPH + H+ + UDP-N-acetylglucosamine enolpyruvate -> NADP + UDP-MurNAc  (cytosol)
   Genes: PSHA_RS14315
   Note: KEGG_RID:R03192

9. UDP-N-acetyl-D-glucosamine 2-epimerase, EC 5.1.3.14
   UDP-N-acetylglucosamine <-> UDP-N-acetyl-D-mannosamine  (cytosol)
   Genes: PSHA_RS02260
   Note: KEGG_RID:R00420

10. UDP-N-acetyl-D-glucosamine 4-epimerase, EC 5.1.3.2, 5.1.3.7
   UDP-N-acetylglucosamine <-> UDP-N-acetyl-D-galactosamine  (cytosol)
   Genes: PSHA_RS02275
   Note: KEGG_RID:R00418
PROTEIN_CLASS:5.1.3.7

11. Hexosaminidase, EC 3.2.1.52
   H2O + Chitobiose <-> 2 N-Acetyl-D-glucosamine  (cytosol)
   Genes: PSHA_RS15180
   Note: KEGG_RID:R00022
PROTEIN_CLASS:3.2.1.52

12. N-Acetyl-D-glucosamine-6-phosphate amidohydrolase, EC 3.5.1.25
   H2O + N-Acetyl-D-glucosamine 6-phosphate <-> Acetate + D-Glucosamine phosphate  (cytosol)
   Genes: PSHA_RS15620
   Note: KEGG_RID:R02059

13. D-Glucosamine-6-phosphate ketol-isomerase(deaminating), EC 3.5.99.6
   H2O + D-Glucosamine phosphate -> NH3 + D-fructose-6-phosphate  (cytosol)
   Genes: PSHA_RS15580
   Note: KEGG_RID:R00765

14. D-Glucosamine 1-phosphate 1,6-phosphomutase, EC 5.4.2.10
   D-Glucosamine1-phosphate <-> D-Glucosamine phosphate  (cytosol)
   Genes: PSHA_RS04255
   Note: KEGG_RID:R02060
PROTEIN_CLASS:5.4.2.10

Subsystem: Amino sugar and nucleotide sugar metabolism